Citrate cycle (TCA cycle) in Saccharomyces cerevisiae S288C
Subsystem of The Consensus Genome-Scale Metabolic Model of Yeast (hongzhonglu/digital_cell_course), a genome-scale metabolic model of Saccharomyces cerevisiae S288C. It holds 16 reactions and 22 genes.

- citrate <=> cis-aconitate + H2O in the cytoplasm. citrate to cis-aconitate(3-), cytoplasmic (EC 4.2.1.3), encoded by ACO1 [YLR304C]. PMID 15975908.
- cis-aconitate + H2O <=> isocitrate in the cytoplasm. cis-aconitate(3-) to isocitrate (EC 4.2.1.3), encoded by ACO1 [YLR304C]. PMID 15975908.
- isocitrate + NADP(+) <=> 2-oxoglutarate + CO2 + NADPH in the cytoplasm. isocitrate dehydrogenase (NADP) (EC 1.1.1.42), encoded by IDP2 [YLR174W]. PMID 9175438.
- fumarate + H2O <=> (S)-malate in the cytoplasm. fumarase, cytoplasmic (EC 4.2.1.2), encoded by FUM1 [YPL262W]. PMID 11585823, 20231875.
- (S)-malate + NAD <=> H+ + NADH + oxaloacetate in the cytoplasm. malate dehydrogenase, cytoplasmic (EC 1.1.1.37), encoded by MDH2 [YOL126C]. PMID 11914276.
- (S)-malate + NAD <=> H+ + NADH + oxaloacetate in the mitochondrion. malate dehydrogenase (EC 1.1.1.37), encoded by MDH1 [YKL085W]. PMID 9175438.
- acetyl-CoA + H2O + oxaloacetate => citrate + CoA + H+ in the mitochondrion. citrate synthase (EC 2.3.3.1), encoded by CIT1 [YNR001C] or CIT3 [YPR001W]. PMID 9140965.
- citrate <=> cis-aconitate + H2O in the mitochondrion. citrate to cis-aconitate(3-) (EC 4.2.1.3), encoded by ACO1 [YLR304C]. PMID 21623372.
- cis-aconitate + H2O <=> isocitrate in the mitochondrion. cis-aconitate(3-) to isocitrate (EC 4.2.1.3), encoded by ACO1 [YLR304C]. PMID 21623372.
- isocitrate + NAD => 2-oxoglutarate + CO2 + NADH in the mitochondrion. isocitrate dehydrogenase (NAD+) (EC 1.1.1.41), encoded by IDH1 [YNL037C] and IDH2 [YOR136W]. PMID 1644826.
- 2-oxoglutarate + H+ + lipoamide => CO2 + S(8)-succinyldihydrolipoamide in the mitochondrion. oxoglutarate dehydrogenase (lipoamide) (EC 1.2.4.2, 1.8.1.4, 2.3.1.61), encoded by (KGD2 [YDR148C] and LPD1 [YFL018C] and KGD1 [YIL125W] and KGD4 [YFR049W]) or (KGD2 [YDR148C] and LPD1 [YFL018C] and KGD1 [YIL125W]). PMID 10224250.
- CoA + S(8)-succinyldihydrolipoamide => dihydrolipoamide + succinyl-CoA in the mitochondrion. oxoglutarate dehydrogenase (dihydrolipoamide S-succinyltransferase) (EC 1.2.4.2, 1.8.1.4, 2.3.1.61), encoded by (KGD2 [YDR148C] and LPD1 [YFL018C] and KGD1 [YIL125W] and KGD4 [YFR049W]) or (KGD2 [YDR148C] and LPD1 [YFL018C] and KGD1 [YIL125W]). PMID 2178788.
- isocitrate + NADP(+) => 2-oxoglutarate + CO2 + NADPH in the mitochondrion. isocitrate dehydrogenase (EC 1.1.1.42), encoded by IDP1 [YDL066W]. PMID 1989987, 8099357.
- (S)-malate + NAD <=> H+ + NADH + oxaloacetate in the peroxisome. malate dehydrogenase, peroxisomal (EC 1.1.1.37), encoded by MDH3 [YDL078C]. PMID 9175438.
- acetyl-CoA + H2O + oxaloacetate => citrate + CoA + H+ in the peroxisome. citrate synthase, peroxisomal (EC 2.3.3.16), encoded by CIT2 [YCR005C]. PMID 10587442.
- succinate + ubiquinone-6 <=> fumarate + ubiquinol-6 in the mitochondrion. succinate dehydrogenase (ubiquinone-6) (EC 1.3.5.1), encoded by (SDH4 [YDR178W] and SDH9 [YJL045W] and SDH3 [YKL141W] and SDH2 [YLL041C]) or (SDH4 [YDR178W] and SDH3 [YKL141W] and SDH1 [YKL148C] and SDH2 [YLL041C]) or (SHH4 [YLR164W] and SDH9 [YJL045W] and SDH3 [YKL141W] and SDH2 [YLL041C]). PMID 9929002.

Genes: ACO1, CIT1, CIT3, CIT2, FUM1, IDH1, IDH2, IDP2, MDH1, MDH2, MDH3, KGD2, LPD1, KGD1, KGD4, SDH4, SDH9, SDH3, SDH2, SDH1, SHH4, IDP1